Lactobacillus rhamnosus strain Lrh23 (Tjmoutinho/Lactobacillus): Glycolysis / Gluconeogenesis
Organism: Lacticaseibacillus rhamnosus
23 reactions and 35 genes.
The model file names no subsystems; reactions are grouped by the subsystem or pathway that their identifiers have in BiGG, VMH, KEGG or MetaCyc, so a group may be only a fragment of its pathway.

- ATP + Oxaloacetate → ADP + CO2 + Phosphoenolpyruvate in the cytosol. ATP:oxaloacetate carboxy-lyase (transphosphorylating;phosphoenolpyruvate-forming) (EC 4.1.1.49), encoded by 47715_._143_._peg_._2923.
- Oxaloacetate + ITP ⇌ CO2 + Phosphoenolpyruvate + IDP in the cytosol. ITP:oxaloacetate carboxy-lyase (adding ITP; phosphoenolpyruvate-forming) (EC 4.1.1.32), encoded by 47715_._143_._peg_._1241.
- ATP + Pyruvate ⇌ ADP + Phosphoenolpyruvate + H+ in the cytosol. ATP:pyruvate 2-O-phosphotransferase (EC 2.7.1.40), encoded by 47715_._143_._peg_._888.
- 2-Phospho-D-glycerate ⇌ H2O + Phosphoenolpyruvate in the cytosol. 2-phospho-D-glycerate hydro-lyase (phosphoenolpyruvate-forming) (EC 4.2.1.11), encoded by 47715_._143_._peg_._2614 or 47715_._143_._peg_._308.
- H2O + Salicin-6P → beta-D-Glucose 6-phosphate + Saligenin in the cytosol. Salicin 6-phosphate glucohydrolase (EC 3.2.1.86), encoded by (47715_._143_._peg_._1013 or 47715_._143_._peg_._1560 or 47715_._143_._peg_._2369 or 47715_._143_._peg_._2501 or 47715_._143_._peg_._826) or (47715_._143_._peg_._1013 or 47715_._143_._peg_._1560 or 47715_._143_._peg_._2369 or 47715_._143_._peg_._2501 or 47715_._143_._peg_._826).
- beta-D-Glucose 6-phosphate ⇌ D-fructose-6-phosphate in the cytosol. beta-D-Glucose 6-phosphate ketol-isomerase (EC 5.3.1.9), encoded by 47715_._143_._peg_._1037.
- ATP + beta-D-Glucose ⇌ ADP + H+ + beta-D-Glucose 6-phosphate in the cytosol. ATP:beta-D-glucose 6-phosphotransferase (EC 2.7.1.1, 2.7.1.2), encoded by 47715_._143_._peg_._1274.
- D-glucose-6-phosphate ⇌ beta-D-Glucose 6-phosphate in the cytosol. alpha-D-Glucose 6-phosphate ketol-isomerase (EC 5.1.3.15, 5.3.1.9), encoded by 47715_._143_._peg_._1037.
- NAD + Phosphate + Glyceraldehyde3-phosphate ⇌ NADH + H+ + 1,3-Bisphospho-D-glycerate in the cytosol. D-Glyceraldehyde-3-phosphate:NAD+ oxidoreductase(phosphorylating) (EC 1.2.1.12, 1.2.1.59), encoded by 47715_._143_._peg_._311.
- ATP + 3-Phosphoglycerate ⇌ ADP + 1,3-Bisphospho-D-glycerate in the cytosol. ATP:3-phospho-D-glycerate 1-phosphotransferase (EC 2.7.2.3), encoded by 47715_._143_._peg_._310.
- H+ + 1,3-Bisphospho-D-glycerate ⇌ DPG in the cytosol. 3-phospho-D-glycerate 1,2-phosphomutase (EC 5.4.2.1, 5.4.2.4), encoded by 47715_._143_._peg_._332.
- Oxaloacetate + GTP → CO2 + GDP + Phosphoenolpyruvate in the cytosol. GTP:oxaloacetate carboxy-lyase (adding GTP;phosphoenolpyruvate-forming) (EC 4.1.1.32), encoded by 47715_._143_._peg_._1241.
- NAD + L-Lactate ⇌ NADH + Pyruvate + H+ in the cytosol. (S)-Lactate:NAD+ oxidoreductase (EC 1.1.1.27), encoded by (47715_._143_._peg_._1647 or 47715_._143_._peg_._2635 or 47715_._143_._peg_._479 or 47715_._143_._peg_._938) or (47715_._143_._peg_._1647 or 47715_._143_._peg_._2635 or 47715_._143_._peg_._479 or 47715_._143_._peg_._938).
- Pyruvate + TPP + H+ → CO2 + 2-Hydroxyethyl-ThPP in the cytosol. pyruvate:thiamin diphosphate acetaldehydetransferase (decarboxylating) (EC 1.2.4.1, 2.2.1.6, 4.1.1.1), encoded by 47715_._143_._peg_._2249 or (47715_._143_._peg_._941 and 47715_._143_._peg_._942).
- Lipoamide + 2-Hydroxyethyl-ThPP ⇌ TPP + S-Acetyldihydrolipoamide in the cytosol. 2-(alpha-Hydroxyethyl)thiamine diphosphate:lipoamide (EC 1.2.4.1), encoded by 47715_._143_._peg_._941 and 47715_._143_._peg_._942.
- Acetyl-CoA + Dihydrolipoamide ⇌ CoA + S-Acetyldihydrolipoamide in the cytosol. acetyl-CoA:enzyme N6-(dihydrolipoyl)lysine S-acetyltransferase (EC 2.3.1.12), encoded by 47715_._143_._peg_._940.
- Glyceraldehyde3-phosphate ⇌ Glycerone-phosphate in the cytosol. D-glyceraldehyde-3-phosphate aldose-ketose-isomerase (EC 5.3.1.1), encoded by 47715_._143_._peg_._2000 or 47715_._143_._peg_._309.
- 2 H+ + 2 Glucose-1-phosphate ⇌ D-Glucose + alpha-D-glucose-1,6-biphosphate in the cytosol. D-Glucose-1-phosphate:D-glucose-1-phosphate 6-phosphotransferase (EC 2.7.1.41), encoded by 47715_._143_._peg_._52 or 47715_._143_._peg_._793 or 47715_._143_._peg_._794.
- D-Glucose ⇌ beta-D-Glucose in the cytosol. D-glucose 1-epimerase (EC 5.1.3.3), encoded by 47715_._143_._peg_._1202 or 47715_._143_._peg_._526.
- H2O + Arbutin-6P → Quinol + beta-D-Glucose 6-phosphate in the cytosol. Arbutin 6-phosphate glucohydrolase (EC 3.2.1.86), encoded by (47715_._143_._peg_._1013 or 47715_._143_._peg_._1560 or 47715_._143_._peg_._2369 or 47715_._143_._peg_._2501 or 47715_._143_._peg_._826) or (47715_._143_._peg_._1013 or 47715_._143_._peg_._1560 or 47715_._143_._peg_._2369 or 47715_._143_._peg_._2501 or 47715_._143_._peg_._826).
- 2-Phospho-D-glycerate ⇌ 3-Phosphoglycerate in the cytosol. 2-Phospho-D-glycerate 2,3-phosphomutase (EC 5.4.2.1, 5.4.2.11, 5.4.2.12), encoded by 47715_._143_._peg_._1851 or 47715_._143_._peg_._665.
- NAD + Ethanol ⇌ NADH + H+ + Acetaldehyde in the cytosol. Ethanol:NAD+ oxidoreductase (EC 1.1.1.1, 1.1.1.71), encoded by (47715_._143_._peg_._1749 or 47715_._143_._peg_._34) or (47715_._143_._peg_._1749 or 47715_._143_._peg_._34).
- Glucose-1-phosphate ⇌ D-glucose-6-phosphate in the cytosol. alpha-D-Glucose 1-phosphate 1,6-phosphomutase (EC 5.4.2.2, 5.4.2.5), encoded by 47715_._143_._peg_._296.